Pathway: Fructose and mannose metabolism - Prosthecochloris sp. HL-130-GSB
KEGG pathway prs00051
Organism: Prosthecochloris sp. HL-130-GSB (Prokaryotes > Bacteria > Chlorobiota > Prosthecochloris)
Projected from a reference pathway through KEGG orthologs, so not all of it need apply to this organism.
Class: Metabolism > Carbohydrate metabolism

[GDP-Man biosynthesis, Fru-6P => GDP-Man (module M01000, complete in this genome)]
(1) D-Fructose 6-phosphate <=> D-Mannose 6-phosphate. D-Mannose 6-phosphate <=> D-Fructose 6-phosphate (R00772, EC 5.3.1.8). Catalysed by mannose-1-phosphate guanylyltransferase / mannose-6-phosphate isomerase: B9H02_03010.
(2) D-Mannose 6-phosphate <=> D-Mannose 1-phosphate (R01818, EC 5.4.2.8). Catalysed by phosphomannomutase: B9H02_01815.
(3) D-Mannose 1-phosphate => GDP-mannose. GTP + D-Mannose 1-phosphate <=> Diphosphate + GDP-mannose (R00885, EC 2.7.7.13). Catalysed by mannose-1-phosphate guanylyltransferase: B9H02_01050; mannose-1-phosphate guanylyltransferase: B9H02_10115; mannose-1-phosphate guanylyltransferase / mannose-6-phosphate isomerase: B9H02_03010.

[GDP-L-Fuc biosynthesis, GDP-Man => GDP-L-Fuc (module M01016, complete in this genome)]
(1) GDP-mannose => GDP-4-dehydro-6-deoxy-D-mannose. GDP-mannose <=> GDP-4-dehydro-6-deoxy-D-mannose + H2O (R00888, EC 4.2.1.47). Catalysed by GDPmannose 4,6-dehydratase: B9H02_08790.
(2) GDP-4-dehydro-6-deoxy-D-mannose => GDP-L-fucose. GDP-L-fucose + NADP+ <=> GDP-4-dehydro-6-deoxy-D-mannose + NADPH + H+ (R05692, EC 1.1.1.271). Catalysed by GDP-L-fucose synthase: B9H02_08795.

[Further reactions]
- D-Fructose 6-phosphate => D-Fructose 1,6-bisphosphate. ATP + D-Fructose 6-phosphate <=> ADP + D-Fructose 1,6-bisphosphate (R00756, EC 2.7.1.11). Catalysed by 6-phosphofructokinase 1: B9H02_02545.
- D-Fructose 1,6-bisphosphate => D-Fructose 6-phosphate. D-Fructose 1,6-bisphosphate + H2O <=> D-Fructose 6-phosphate + Orthophosphate (R00762, EC 3.1.3.11). Catalysed by fructose-1,6-bisphosphatase I: B9H02_03335.
- D-Fructose 1,6-bisphosphate <=> D-Glyceraldehyde 3-phosphate. D-Fructose 1,6-bisphosphate <=> Glycerone phosphate + D-Glyceraldehyde 3-phosphate (R01068, EC 4.1.2.13). Catalysed by fructose-bisphosphate aldolase, class II: B9H02_06150.
- D-Glyceraldehyde 3-phosphate <=> Glycerone phosphate (R01015, EC 5.3.1.1). Catalysed by triosephosphate isomerase (TIM): B9H02_03915.
- D-Fructose 1-phosphate <=> Glycerone phosphate + D-Glyceraldehyde (R02568, EC 4.1.2.13). Catalysed by fructose-bisphosphate aldolase, class II: B9H02_06150.
- D-Fructose => D-Fructose 1-phosphate. Protein N(pi)-phospho-L-histidine + D-Fructose <=> Protein histidine + D-Fructose 1-phosphate (R03232, EC 2.7.1.202). Catalysed by fructose PTS system EIIA component: B9H02_01695.
- D-Allose 6-phosphate <=> D-Allulose 6-phosphate (R09030, EC 5.3.1.6). Catalysed by ribose 5-phosphate isomerase B: B9H02_06165.

[Modules complete in this genome]
- GDP-L-Fuc biosynthesis, GDP-Man => GDP-L-Fuc (M01016)
- GDP-Man biosynthesis, Fru-6P => GDP-Man (M01000)
